Gut microbiome atlas model msp_0474, a genome-scale metabolic model of Dakarella massiliensis (metagenomic species pangenome msp_0474): subsystems with one or two reactions
The model file names no subsystems; reactions are grouped by the subsystem or pathway that their identifiers have in BiGG, VMH, KEGG or MetaCyc, so a group may be only a fragment of its pathway.

(aminomethyl)phosphonate degradation
- H2O + PPi -> 2 Phosphate + 2 H+ in the cytosol. Pyrophosphate phosphohydrolase (EC 3.6.1.1), no gene assigned.

pyruvate fermentation to acetate and lactate I
- NAD + CoA + Pyruvate -> NADH + CO2 + Acetyl-CoA in the cytosol. pyruvate:NAD+ 2-oxidoreductase (CoA-acetylating) (EC 1.2.4.1, 1.8.1.4, 2.3.1.12, 1.2.1.51), no gene assigned.

D-Alanine metabolism
- L-Alanine <-> D-Alanine in the cytosol. L-Alanine racemase (EC 5.1.1.1), no gene assigned.
- ATP + 2 D-Alanine -> ADP + Phosphate + H+ + Ala-Ala in the cytosol. D-AlanineD-Alanine ligase (ADP-forming) (EC 6.3.2.4), no gene assigned.

superpathway of chorismate metabolism
- H2O + GTP -> Formate + H+ + 7,8-Dihydroneopterin 3'-triphosphate in the cytosol. GTP 7,8-8,9-dihydrolase (EC 3.5.4.16), no gene assigned.

S-methyl-5-thio-alpha-D-ribose 1-phosphate degradation II
- MTTL + O-Acetyl-L-homoserine -> Acetate + L-Methionine + H+ in the cytosol. O-Acetyl-L-homoserine acetate-lyase (adding methanethiol) (EC 2.5.1.49, 4.2.99.10), no gene assigned.

Phosphonate and phosphinate metabolism
- H2O + Phosphonoacetaldehyde -> Phosphate + Acetaldehyde in the cytosol. 2-Phosphonoacetaldehyde phosphonohydrolase (EC 3.11.1.1), no gene assigned.
- Acetyl-CoA + Demethylphosphinothricin <-> CoA + N-Adpt in the cytosol. acetyl-CoA:demethylphosphinothricin N-acetyltransferase (EC 2.3.1.-, 2.3.1.183), no gene assigned.

beta-alanine biosynthesis II
- ATP + CoA + H+ + Propionate -> PPi + AMP + Propionyl-CoA in the cytosol. Propanoate:CoA ligase (AMP-forming) (EC 6.2.1.17, 6.2.1.1), no gene assigned.

Carbon fixation in photosynthetic organisms
- D-fructose-6-phosphate + Glyceraldehyde3-phosphate <-> D-Xylulose5-phosphate + D-Erythrose4-phosphate in the cytosol. D-Fructose 6-phosphate:D-glyceraldehyde-3-phosphate glycolaldehyde (EC 2.2.1.1), no gene assigned.
- Sedoheptulose 1,7-bisphosphate <-> Glycerone-phosphate + D-Erythrose4-phosphate in the cytosol. Sedoheptulose 1,7-bisphosphate D-glyceraldehyde-3-phosphate-lyase (EC 4.1.2.13), no gene assigned.

Biotin metabolism
- PPi + Biotinyl-5-AMP -> ATP + H+ + BIOT in the cytosol. Biotin:CoA ligase (AMP-forming) (EC 6.2.1.11, 6.3.4.9, 6.3.4.10, 6.3.4.11, 6.3.4.15), no gene assigned.
- Biotinyl-5-AMP + Apo-[carboxylase] -> AMP + Holo-[carboxylase] in the cytosol. Biotinyl-5'-AMP:apo-[carboxylase] ligase (AMP-forming) (EC 6.3.4.9, 6.3.4.10, 6.3.4.11, 6.3.4.15), no gene assigned.

Tyrosine metabolism
- H2O + 3-Fumarylpyruvate -> Pyruvate + H+ + Fumarate in the cytosol. 3-Fumarylpyruvate acylhydrolase (EC 3.7.1.5), no gene assigned.
- ATP + CoA + H+ + 4-Hydroxyphenylacetate -> PPi + AMP + 4-Hydroxyphenylacetyl-CoA in the cytosol. 4-Hydroxyphenylacetate:CoA ligase (AMP-forming) (EC 6.2.1.30, 6.2.1.-), no gene assigned.

Inositol phosphate metabolism
- H2O + Inositol 1-phosphate -> Phosphate + H+ + L-Inositol in the cytosol. myo-Inositol 1-phosphate phosphahydrolase (EC 3.1.3.25), no gene assigned.
- H2O + Inositol 4-phosphate -> Phosphate + H+ + L-Inositol in the cytosol. myo-Inositol 4-phosphate phosphahydrolase (EC 3.1.3.25), no gene assigned.

Synthesis and degradation of ketone bodies
- HMG-CoA <-> Acetyl-CoA + Acetoacetate in the cytosol. (S)-3-Hydroxy-3-methylglutaryl-CoA acetoacetate-lyase (EC 4.1.3.4), no gene assigned.

superpathway of (Kdo)2-lipid A biosynthesis
- D-Arabinose5-phosphate <-> D-Ribulose5-phosphate in the cytosol. D-Arabinose-5-phosphate ketol-isomerase (EC 5.3.1.13), no gene assigned.

Polycyclic aromatic hydrocarbon degradation
- H+ + 4,5-Dihydroxyphthalate -> CO2 + Protocatechuate in the cytosol. 4,5-Dihydroxyphthalate carboxy-lyase (EC 4.1.1.55), no gene assigned.
- H+ + 4-Hydroxyphthalate -> CO2 + 3-Hydroxybenzoate in the cytosol. 4-Hydroxyphthalate carboxy-lyase (EC 4.1.1.55), no gene assigned.

L-idonate degradation
- NADH + H+ + 5-Dehydrogluconate -> NAD + GLCN in the cytosol. D-Gluconate:NAD+ 5-oxidoreductase (EC 1.1.1.69), no gene assigned.
- NADPH + H+ + 5-Dehydrogluconate -> NADP + GLCN in the cytosol. D-Gluconate:NADP+ 5-oxidoreductase (EC 1.1.1.69), no gene assigned.

sedoheptulose bisphosphate bypass
- ATP + Sedoheptulose7-phosphate -> ADP + Sedoheptulose 1,7-bisphosphate in the cytosol. ATP:Sedoheptulose 7-phosphate 1-phosphotransferase (EC 2.7.1.11), no gene assigned.

C5-Branched dibasic acid metabolism
- H+ + cis-Aconitate -> CO2 + Itaconate in the cytosol. cis-Aconitate carboxy-lyase (EC 4.1.1.6), no gene assigned.

L-lysine biosynthesis I
- Pyruvate + L-Aspartate4-semialdehyde -> 2 H2O + H+ + Dihydrodipicolinate in the cytosol. L-Aspartate-4-semialdehyde hydro-lyase (adding pyruvate and (EC 4.2.1.52), no gene assigned.

Polyketide sugar unit biosynthesis
- 2-Oxoglutarate + dTDP-4-amino-4,6-dideoxy-D-glucose -> L-Glutamate + dTDP-4-oxo-6-deoxy-D-glucose in the cytosol. dTDP-4-amino-4,6-dideoxy-D-glucose:2-oxoglutarate aminotransferase (EC 2.6.1.33), no gene assigned.

glycocholate metabolism (bacteria)
- NADH + H+ + 3alpha,12alpha-Dihydroxy-7-oxo-5beta-cholanate -> NAD + Cholate in the cytosol. 3alpha,7alpha,12alpha-Trihydroxy-5beta-cholanate:NAD+ (EC 1.1.1.159), no gene assigned.

Fatty Acid Degradation
- (S)-3-Hydroxybutyryl-CoA <-> H2O + Crotonyl-CoA in the cytosol. (S)-3-Hydroxybutanoyl-CoA hydro-lyase (EC 4.2.1.17), no gene assigned.

Penicillin and cephalosporin biosynthesis
- H2O + Cephalosporin C -> Acetate + H+ + Deacetylcephalosporin C in the cytosol. Cephalosporin-C acetylhdrolase (EC 3.1.1.41), no gene assigned.
- H2O + Penam -> H+ + Penicilloic acid in the cytosol. Penicillin hydrolase (EC 3.5.2.6), no gene assigned.

L-cysteine degradation III
- HCN + Mercaptopyruvate <-> Pyruvate + H+ + Thiocyanate in the cytosol. 3-mercaptopyruvate:cyanide sulfurtransferase (EC 2.8.1.2), no gene assigned.

Lysine degradation
- H2O + NAD + 4-Trimethylammoniobutanal -> NADH + 2 H+ + gamma-butyrobetaine in the cytosol. 4-Trimethylammoniobutanal:NAD+ 1-oxidoreductase (EC 1.2.1.3, 1.2.1.47), no gene assigned.
- Glycine + 4-Trimethylammoniobutanal <-> 3-Hydroxy-N6,N6,N6-trimethyl-L-lysine in the cytosol. 5,10-Methylenetetrahydrofolate:glycine hydroxymethyltransferase (EC 2.1.2.1, 4.1.2.-), no gene assigned.

Sphingolipid metabolism
- H2O + LacCer -> beta D-Galactose + Glucocerebroside in the cytosol. beta-D-Galactosyl-1,4-beta-D-glucosylceramide galactohydrolase (EC 3.2.1.23), no gene assigned.
- H2O + LacCer -> Galactose + Glucocerebroside in the cytosol. beta-D-Galactosyl-1,4-beta-D-glucosylceramide galactohydrolase (EC 3.2.1.23), no gene assigned.

superpathway of seleno-compound metabolism
- O-Acetyl-L-serine + Selenide <-> Acetate + H+ + Selenocysteine in the cytosol. O3-Acetyl-L-serine acetate-lyase (adding hydrogen sulfide) (EC 2.5.1.47), no gene assigned.

Caprolactam degradation
- H2O + 2-Oxepanone -> H+ + 6-Hydroxyhexanoate in the cytosol. epsilon-Caprolactone lactonohydrolase (EC 3.1.1.17), no gene assigned.

arachidonate metabolites biosynthesis
- H2O + Leukotriene C4 <-> L-Glutamate + LTD4 in the cytosol. (5-Glutamyl)-peptide:amino-acid 5-glutamyltransferase (EC 2.3.2.2), no gene assigned.

4-hydroxymandelate degradation
- (S)-4-Hydroxymandelate <-> (R)-4-Hydroxymandelate in the cytosol. (S)-4-Hydroxymandelate racemase (EC 5.1.2.2), no gene assigned.

D-Arginine and D-ornithine metabolism
- H2O + NADP + 2,4-Diaminopentanoate <-> NADPH + NH3 + H+ + 2-Amino-4-oxopentanoate in the cytosol. D-threo-2,4-diaminopentanoate:NADP+ oxidoreductase(phosphorylating) (EC 1.2.1.12, 1.4.1.12), no gene assigned.

enterobacterial common antigen biosynthesis
- 2-Oxoglutarate + dTDP-4-amino-4,6-dideoxy-D-galactose -> L-Glutamate + dTDP-4-oxo-6-deoxy-D-glucose in the cytosol. dTDP-4-amino-4,6-dideoxy-D-galactose:2-oxoglutarate aminotransferase (EC 2.6.1.59, 2.6.1.33), no gene assigned.

lactose degradation II
- H2O + 3-Ketolactose -> beta-D-Glucose + 3-Keto-beta-D-galactose in the cytosol. 3-Ketolactose galactohydrolase (EC 3.2.1.23), no gene assigned.

Selenocompound metabolism
- H2O + Selenocystathionine -> NH3 + Pyruvate + Selenohomocysteine in the cytosol. Selenocystathionine L-homocysteine-lyase (deaminating) (EC 4.4.1.8), no gene assigned.
- 3 NADPH + 3 H+ + Selenite -> 3 H2O + 3 NADP + Selenide in the cytosol. Hydrogen selenide:NADP+ oxidoreductase (EC 1.8.1.-), no gene assigned.

Phenylpropanoid biosynthesis
- H2O + beta-D-Glucosyl-2-coumarinate -> D-Glucose + 2-Coumarinate in the cytosol. beta-D-Glucosyl-2-coumarinate glucohydrolase (EC 3.2.1.21), no gene assigned.

poly(ribitol phosphate) wall teichoic acid biosynthesis I (B. subtilis)
- UDP-N-acetyl-D-mannosamine + Undecaprenyl diphospho N-acetyl-glucosamine <-> UDP + N-Acetyl-beta-D-mannosaminyl-1,4-N-acetyl-D- glucosaminyldiphosphoundecaprenol in the cytosol. UDP-N-acetyl-D-mannosamine:N-acetyl-beta-D- (EC 2.4.1.187), no gene assigned.

unsaturated, even numbered fatty acid beta-oxidation
- H2O + Crotonyl-CoA <-> 3-Hydroxybutanoyl-CoA in the cytosol. rxn03874 (EC 4.2.1.17), no gene assigned.

Butirosin and neomycin biosynthesis
- NADH + FMN + H+ -> NAD + FMNH2 in the cytosol. FMNH2:NAD+ oxidoreductase (EC 1.5.1.29), no gene assigned.
- NADPH + FMN + H+ -> NADP + FMNH2 in the cytosol. FMNH2:NADP+ oxidoreductase (EC 1.5.1.29), no gene assigned.

Biosynthesis of ansamycins
- ribose-5-phosphate + Aminofructose 6-phosphate -> Sedoheptulose7-phosphate + Iminoerythrose 4-phosphate in the cytosol. sedoheptulose-7-phosphate:D-glyceraldehyde-3-phosphate (EC 2.2.1.1), no gene assigned.

Biosynthesis of type II polyketide products
- S-Adenosyl-L-methionine + Aklanonic acid -> S-Adenosyl-homocysteine + Aklanonic acid methyl ester in the cytosol. rxn04512 (EC 2.1.1.-, 2.1.1.288), no gene assigned.
- S-Adenosyl-L-methionine + Nogalonic acid -> S-Adenosyl-homocysteine + NAME in the cytosol. rxn07140 (EC 2.1.1.-), no gene assigned.

Bisphenol degradation
- Acetate + Quinol -> H2O + 4-Hydroxyphenylacetate in the cytosol. aryl-ester hydrolase (EC 3.1.1.2), no gene assigned.

adenosylcobalamin biosynthesis II (aerobic)
- S-Adenosyl-homocysteine + H+ + Precorrin 2 -> S-Adenosyl-L-methionine + Precorrin 1 in the cytosol. S-adenosyl-L-methionine:precorrin-1 C-methyltransferase (EC 2.1.1.107), no gene assigned.
- S-Adenosyl-homocysteine + H+ + Precorrin 1 -> S-Adenosyl-L-methionine + UroporphyrinogenIII in the cytosol. S-adenosyl-L-methionine:uroporphyrinogen-III C-methyltransferase (EC 2.1.1.107), no gene assigned.

kojibiose degradation
- Phosphate + H+ + 2-alpha-D-Glucosyl-D-glucose <-> D-Glucose + beta-D-Glucose 1-phosphate in the cytosol. 2-alpha-D-glucosyl-D-glucose:phosphate beta-D-glucosyltransferase (EC 2.4.1.230), no gene assigned.

oxalate degradation II
- Oxalate + Formyl-CoA <-> Formate + Oxalyl-CoA in the cytosol. formyl-CoA:oxalate CoA-transferase (EC 2.8.3.16), no gene assigned.

tetrahydropteridine recycling
- NAD + Tetrahydropteridine -> NADH + H+ + Dihydropteridine in the cytosol. 5,6,7,8-tetrahydropteridine:NADH+ oxidoreductase (EC 1.5.1.34), no gene assigned.
- NADP + Tetrahydropteridine -> NADPH + H+ + Dihydropteridine in the cytosol. 5,6,7,8-tetrahydropteridine:NADPH+ oxidoreductase (EC 1.5.1.34), no gene assigned.

Acridone alkaloid biosynthesis
- ATP + CoA + H+ + N-Methylanthranilate -> PPi + AMP + N-Methylanthraniloyl-CoA in the cytosol. N-Methylanthranilate:CoA ligase (AMP-forming) (EC 6.2.1.32), no gene assigned.

long-chain fatty acid activation
- ATP + CoA + H+ + Myristic acid -> PPi + AMP + Myristoyl-CoA in the cytosol. fatty-acid--CoA ligase (tetradecanoate) (EC 6.2.1.3), no gene assigned.

N-Glycan biosynthesis
- GDP-mannose + Dolichyl phosphate <-> GDP + Dolichyl phosphate D-mannose in the cytosol. GDPmannose:dolichyl-phosphate O-beta-D-mannosyltransferase (EC 2.4.1.83), no gene assigned.

Ether lipid metabolism
- Acyl-CoA + 1-Alkyl-sn-glycero-3-phosphate -> CoA + 2-Acyl-1-alkyl-sn-glycero-3-phosphate in the cytosol. Acetyl-CoA:1-alkyl-sn-glycero-3-phosphate 2-O-acetyltransferase (EC 2.3.1.51), no gene assigned.

Glycosphingolipid biosynthesis - ganglio series
- H2O + GM2 -> N-Acetyl-D-chondrosamine + GM3 in the cytosol. N-Acetyl-D-galactosaminyl-(N-acetylneuraminyl)-D-galactosyl-D- (EC 3.2.1.52), no gene assigned.

UREA CYCLE
- 2 ATP + NH3 + H2CO3 -> 2 ADP + Phosphate + H+ + Carbamoylphosphate in the cytosol. rxn07456 (EC 6.3.5.5), no gene assigned.

vancomycin resistance I
- H2O + Ala-Ala <-> 2 D-Alanine in the cytosol. D-Ala-D-Ala dipeptidase (EC 3.4.13.22, 3.4.17.14), no gene assigned.

Biosynthesis of unsaturated fatty acids
- NADPH + H+ + 3-Oxostearoyl-CoA -> NADP + 3-Hydroxystearoyl-CoA in the cytosol. rxn07573 (EC 1.1.1.-), no gene assigned.

Lipoic acid metabolism
- Octanoyl-ACP + Apoprotein -> H+ + ACP + Protein N6-(octanoyl)lysine in the cytosol. octanoyl-[acp]:protein N6-octanoyltransferase (EC 2.3.1.181), no gene assigned.
- 2 S-Adenosyl-L-methionine + 2 S + Protein N6-(octanoyl)lysine -> 2 L-Methionine + 2 5'-Deoxyadenosine + Protein N6-(lipoyl)lysine in the cytosol. protein N6-(octanoyl)lysine:sulfur sulfurtransferase (EC 2.8.1.8), no gene assigned.

Styrene degradation
- NH3 + PACT -> 2 H2O + H+ + Benzyl cyanide in the cytosol. phenylacetonitrile aminohydrolase (EC 3.5.5.1), no gene assigned.

Geraniol degradation
- H2O + (2E)-5-Methylhexa-2,4-dienoyl-CoA -> 3-Hydroxy-5-methylhex-4-enoyl-CoA in the cytosol. 3-hydroxy-5-methylhex-4-enoyl-CoA hydro-lyase (EC 4.2.1.17), no gene assigned.

superpathway of cytosolic glycolysis (plants), pyruvate dehydrogenase and TCA cycle
- NAD + CoA + 2-Oxoglutarate -> NADH + CO2 + Succinyl-CoA in the cytosol. 2-Oxogluterate dehydrogenase (EC 1.2.4.2, 1.8.1.4, 2.3.1.61), no gene assigned.

superpathway of fatty acid biosynthesis II (plant)
- NADH + H+ + (2E)-Hexadecenoyl-[acp] -> NAD + Palmitoyl-ACP in the cytosol. enoyl-[acyl-carrier-protein] reductase (NADH) (n-C16:0) (EC 1.3.1.9), no gene assigned.

palmitate biosynthesis I (animals and fungi)
- NADPH + H+ + (2E)-Hexadecenoyl-[acp] -> NADP + Palmitoyl-ACP in the cytosol. enoyl-[acyl-carrier-protein] reductase (NADPH) (n-C16:0) (EC 1.3.1.10), no gene assigned.

superpathway of branched chain amino acid biosynthesis
- NADPH + H+ + 2-Aceto-2-hydroxybutanoate -> NADP + 2,3-Dihydroxy-3-methylvalerate in the cytosol. ketol-acid reductoisomerase (2-Acetolactate) (EC 1.1.1.86), no gene assigned.

superpathway of methylglyoxal degradation
- D-Lactate + Ubiquinone-8 -> Pyruvate + Ubiquinol-8 in the cytosol. D-lactate dehydrogenase (EC 1.1.2.4), no gene assigned.

superpathway of phospholipid biosynthesis I (bacteria)
- Glycerol-3-phosphate + strcoa -> CoA + 1-octadecanoyl-sn-glycerol 3-phosphate in the cytosol. stearoyl-glycerol-3-phosphate O-acyltransferase (EC 2.3.1.15), no gene assigned.

Flavone and flavonol biosynthesis
- H2O + Luteolin 7-O-[beta-D-glucuronosyl-(1->2)-beta-D-glucuronide]-4'-O-beta-D- glucuronide -> Glucuronate + Luteolin 7-O-beta-D-diglucuronide in the cytosol. beta-D-glucuronoside glucuronosohydrolase (EC 3.2.1.31), no gene assigned.

Primary bile acid biosynthesis
- NADPH + O2 + H+ + 3alpha,7alpha-Dihydroxy-5beta-cholestan-26-al <-> H2O + NADP + 3alpha,7alpha-Dihydroxy-5beta-cholestanate in the cytosol. 3alpha,7alpha-dihydroxy-5beta-cholestanate,NADPH:oxygenoxidoreductase (26-hydroxylating) (EC 1.14.13.15), no gene assigned.

sulfide oxidation III (persulfide dioxygenase)
- H2O + O2 + S-Sulfanylglutathione -> GSH + Sulfite in the cytosol. S-sulfanylglutathione:oxygen oxidoreductase (EC 1.13.11.18), no gene assigned.

ketogluconate metabolism
- NADP + L-Sorbosonate <-> NADPH + H+ + 2,5-diketo-D-gluconate in the cytosol. 2-dehydro-L-idonate:NADP+ 5-oxidoreductase (EC 1.1.1.274), no gene assigned.

ATP biosynthesis
- ADP [cytosol] + Phosphate [cytosol] + 4 H+ [extracellularC] -> H2O [cytosol] + ATP [cytosol] + 3 H+ [cytosol]. ATP synthase (four protons for one ATP) (periplasm) (EC 3.6.3.14, 7.1.2.2), no gene assigned.

L-leucine degradation I
- ADP + Phosphate + Isovaleryl-CoA -> ATP + CoA + Isovaleric acid in the cytosol. 4-Methyl-2-oxopentanoate:NAD+ oxidoreductase (EC 1.2.1.25), no gene assigned.